One subsystem of Path2Models BMID000000141546, a genome-scale metabolic model of Methanocaldococcus fervens (strain DSM 4213 / JCM 157852 / AG86): 3 reactions and 4 genes.
The model assigns no subsystems; reactions are grouped by the KEGG pathway of their KEGG reaction, so a group may be only a fragment of its pathway. Arrows are two-way because the pipeline did not curate directions.

- H2O + 4-(phosphonooxy)-L-threonine ⇌ 4-hydroxy-L-threonine + phosphate in the intracellular. O-Phospho-4-hydroxy-L-threonine phospho-lyase (adding water) (EC 4.2.3.1), encoded by thrC.
- H2O + pyridoxamine 5'-phosphate(1-) + dioxygen ⇌ NH4(+) + pyridoxal 5'-phosphate + hydrogen peroxide in the intracellular. Pyridoxamine-5'-phosphate:oxygen oxidoreductase (deaminating) (EC 1.4.3.5), encoded by MetaCyc_GHUI_656_MONOMER.
- H(+) + pyridoxal 5'-phosphate + 3 H2O + L-glutamate + phosphate ⇌ D-ribulose 5-phosphate(2-) + L-glutamine zwitterion + D-glyceraldehyde 3-phosphate in the intracellular. Pyridoxal 5-phosphate synthase (EC 4.3.3.6), encoded by pdxT or pdxS.

Genes: pdxT, pdxS, thrC, MetaCyc_GHUI_656_MONOMER

Subsystem: Vitamin B6 metabolism